De Novo Triacylglycerol Biosynthesis TG(18:1(9Z)/20:3(8Z,11Z,14Z)/24:1(15Z)) (SMP0090572, PW091592)

Organism: Rattus norvegicus
Category: Metabolic

Summary
A triglyceride (TG, triacylglycerol, TAG, or triacylglyceride) is an ester derived from glycerol and three fatty acids. Triglycerides are the main constituents of body fat in humans and other animals, as well as vegetable fat. They are also present in the blood to enable the bidirectional transference of adipose fat and blood glucose from the liver, and are a major component of human skin oils (Wikipedia). De novo biosynthesis of triglycerides is also known as the phosphatidic acid pathway, and it is mainly associated with the liver and adipose tissue. All membrane-localized enzymes are coloured dark green in the image. First, dihydroxyacetone phosphate (or glycerone phosphate) from glycolysis is used by the cytosolic enzyme glycerol-3-phosphate dehydrogenase [NAD(+)] to synthesize sn-glycerol 3-phosphate. Second, the mitochondrial outer membrane enzyme glycerol-3-phosphate acyltransferase esterifies an acyl-group to the sn-1 position of sn-glycerol 3-phosphate to form 1-acyl-sn-glycerol 3-phosphate (lysophosphatidic acid or LPA). The next three steps are localized to the endoplasmic reticulum membrane. The enzyme 1-acyl-sn-glycerol-3-phosphate acyltransferase converts LPA into phosphatidic acid (1,2-diacyl-sn-glycerol 3-phosphate) by esterifying an acyl-group to the sn-2 position of the glycerol backbone. Next, magnesium-dependent phosphatidate phosphatase catalyzes the conversion of phosphatidic acid into diacylglycerol. Last, the enzyme diacylglycerol O-acyltransferase synthesizes triacylglycerol from diacylglycerol and a fatty acyl-CoA.

Steps
1. NADH + Dihydroxyacetone phosphate + Hydrogen Ion => NAD + Glycerol 3-phosphate; catalyst: Glycerol-3-phosphate dehydrogenase [NAD(+)], cytoplasmic (Gpd1l)
2. Oleoyl-CoA + Glycerol 3-phosphate => Coenzyme A + LPA(18:1(9Z)/0:0); catalyst: Glycerol-3-phosphate acyltransferase 2, mitochondrial (Gpat2)
3. Transport: LPA(18:1(9Z)/0:0) [Mitochondrial Outer Membrane] => LPA(18:1(9Z)/0:0) [Endoplasmic Reticulum Membrane]
4. LPA(18:1(9Z)/0:0) + Dihomo-gamma-Linolenoyl-CoA => Coenzyme A + PA(18:1(9Z)/20:3(8Z,11Z,14Z)); catalyst: 1-acylglycerol-3-phosphate O-acyltransferase 1
5. Water + PA(18:1(9Z)/20:3(8Z,11Z,14Z)) => DG(18:1(9Z)/20:3(8Z,11Z,14Z)/0:0) + Phosphate; catalyst: Lipin 2
6. DG(18:1(9Z)/20:3(8Z,11Z,14Z)/0:0) + Nervonoyl-CoA => Coenzyme A + TG(18:1(9Z)/20:3(8Z,11Z,14Z)/24:1(15Z)); catalyst: Diacylglycerol O-acyltransferase (Dgat1)

Linked pathways
Glycolysis via Dihydroxyacetone phosphate

Proteins
Glycerol-3-phosphate dehydrogenase [NAD(+)] (Gpd1l, D3ZAP9); Glycerol-3-phosphate acyltransferase 2, mitochondrial (Gpat2, D3ZI76); 1-acylglycerol-3-phosphate O-acyltransferase 1; Lipin 2; Diacylglycerol O-acyltransferase 1 (Dgat1, Q9ERM3)

Metabolites
Coenzyme A; DG(18:1(9Z)/20:3(8Z,11Z,14Z)/0:0); Dihomo-gamma-Linolenoyl-CoA; Dihydroxyacetone phosphate; Glycerol 3-phosphate; Hydrogen Ion; LPA(18:1(9Z)/0:0); NAD; NADH; Nervonoyl-CoA; Oleoyl-CoA; PA(18:1(9Z)/20:3(8Z,11Z,14Z)); Phosphate; TG(18:1(9Z)/20:3(8Z,11Z,14Z)/24:1(15Z)); Water